One subsystem of Escherichia coli 042 (maitevs/proyecto_redes), a genome-scale metabolic model of Escherichia coli 042: 11 reactions and 12 genes.
The model file names no subsystems; reactions are grouped by the subsystem or pathway that their identifiers have in BiGG, VMH, KEGG or MetaCyc, so a group may be only a fragment of its pathway.

1. L-Phenylalanine Carboxy-Lyase, EC 4.1.1.28, 4.1.1.53
   H+ + L-phenylalanine => CO2 + 2-phenylethanamine  (cytosol)
   Genes: WP_001005578.1 or EC042_RS23100

2. L-arogenate:2-oxoglutarate aminotransferase
   L-Arogenate + Oxaloacetate <=> L-aspartate + Prephenate  (cytosol)
   Genes: 216592_3_1052_21_peg or 216592_3_2363_20_peg or 216592_3_4590_16_peg

3. L-arogenate aminotransferase
   L-Arogenate + 2-Oxoglutarate <=> L-glutamate + Prephenate  (cytosol)
   Genes: EC042_RS17945 or WP_001309772.1

4. 3,4-Dihydroxy-L-phenylalanine:2-oxoglutarate aminotransferase
   2 L-dopa + 2 2-Oxoglutarate <=> 2 3-(4-hydroxyphenyl)pyruvate + 2 L-glutamate + O2  (cytosol)
   Genes: WP_000057130.1

5. Melilotate 3-monooxygenase
   H+ + Melilotate + NADH + O2 => 3-(2,3-Dihydroxyphenyl)propanoate + H2O + NAD+  (cytosol)
   Genes: EC042_RS02025

6. Predicted multicomponent oxygenase/reductase subunit for phenylacetic acid degradation
   H2O + O2 + Phenylacetyl-CoA(4-) => Cis-dihydrodiol derivative of phenylacetyl-CoA + H+  (cytosol)

7. Beta-ketoadipyl-CoA thiolase
   CoA + Cis-dihydrodiol derivative of phenylacetyl-CoA + H2O => Acetyl-CoA + 3-hydroxy-adipoyl CoA  (cytosol)

8. L-quinate:NADP+ 3-oxidoreductase
   NADP+ + Quinate <=> 3-Dehydroquinate + H+ + NADPH  (cytosol)
   Genes: WP_000383469.1

9. Quinate:NAD+ 5-oxidoreductase
   NAD+ + Quinate <=> 3-Dehydroquinate + H+ + NADH  (cytosol)
   Genes: WP_000383469.1

10. Shikimate:NAD+ 3-oxidoreductase
   NAD+ + Shikimate <=> 3-Dehydroshikimate + H+ + NADH  (cytosol)
   Genes: WP_000383469.1

11. L-Phenylalanine ammonia-lyase
   L-phenylalanine <=> Trans-cinnamate + Ammonium  (cytosol)
   Genes: EC042_RS27525 or WP_001316209.1

Genes: WP_001005578.1, EC042_RS23100, 216592_3_1052_21_peg, 216592_3_2363_20_peg, 216592_3_4590_16_peg, EC042_RS02025, WP_000383469.1, EC042_RS27525, WP_001316209.1, WP_000057130.1, EC042_RS17945, WP_001309772.1

Subsystem: Phenylalanine metabolism